A KEGG organism pathway
Organism: Streptococcus suis D12 (serotype 9) (Prokaryotes > Bacteria > Bacilli > Streptococcus) (part 4 of 4)
The steps and any description are KEGG's general ones. This genome's genes are matched to them by orthology.

[Further reactions]
- Thymidine <=> dTMP. dTMP + H2O <=> Thymidine + Orthophosphate (R01569, EC 3.1.3.5, 3.1.3.-). Catalysed by 5'-nucleotidase: SSUD12_1495; 2',3'-cyclic-nucleotide 2'-phosphodiesterase / 3'-nucleotidase / 5'-nucleotidase: sntC; 5'-nucleotidase / UDP-sugar diphosphatase: SSUD12_2082; pyrimidine 5'-nucleotidase: SSUD12_1080.
- Biotin <=> Biotinyl-5'-AMP. ATP + Biotin <=> Diphosphate + Biotinyl-5'-AMP (R01074, EC 6.3.4.15). Catalysed by BirA family transcriptional regulator, biotin operon repressor / biotin---[acetyl-CoA-carboxylase] ligase: SSUD12_1583.
- Biotinyl-5'-AMP <=> Holo-[carboxylase]. Biotinyl-5'-AMP + Apo-[carboxylase] <=> AMP + Holo-[carboxylase] (R05145, EC 6.3.4.15). Catalysed by BirA family transcriptional regulator, biotin operon repressor / biotin---[acetyl-CoA-carboxylase] ligase: SSUD12_1583.
- HCO3- <=> CO2. HCO3- + H+ <=> CO2 + H2O (R10092, EC 4.2.1.1). Catalysed by carbonic anhydrase: SSUD12_2001.
- Maltose <=> D-Glucose. Amylose + n D-Glucose <=> n Maltose (R05196, EC 2.4.1.25). Catalysed by 4-alpha-glucanotransferase: SSUD12_0371, SSUD12_2097.
- Tetrahydrobiopterin <=> 7,8-Dihydrobiopterin. Tetrahydrobiopterin + NADP+ <=> 7,8-Dihydrobiopterin + NADPH + H+ (R11765, EC 1.5.1.3). Catalysed by dihydrofolate reductase: SSUD12_0953.
- Propanoate <=> Propanoyl phosphate. ATP + Propanoate <=> ADP + Propanoyl phosphate (R01353, EC 2.7.2.1). Catalysed by acetate kinase: ackA.
- D-Galactosamine 6-phosphate <=> D-Tagatose 6-phosphate. D-Galactosamine 6-phosphate + H2O <=> D-Tagatose 6-phosphate + Ammonia (R08365, EC 3.5.99.-). Catalysed by D-galactosamine 6-phosphate deaminase/isomerase: SSUD12_0179.
- D-Tagatose 6-phosphate <=> D-Tagatose 1,6-bisphosphate. D-Tagatose 6-phosphate + ATP <=> D-Tagatose 1,6-bisphosphate + ADP (R03236, EC 2.7.1.11). Catalysed by 6-phosphofructokinase 1: pfk.
- D-Tagatose 1,6-bisphosphate <=> D-Glyceraldehyde 3-phosphate. D-Tagatose 1,6-bisphosphate <=> Glycerone phosphate + D-Glyceraldehyde 3-phosphate (R01069, EC 4.1.2.40). Catalysed by tagatose 1,6-diphosphate aldolase: SSUD12_0693, lacD (SSUD12_1206).
- D-Tagatose 6-phosphate <=> D-Tagatose 1,6-bisphosphate. CTP + D-Tagatose 6-phosphate <=> CDP + D-Tagatose 1,6-bisphosphate (R03237, EC 2.7.1.11). Catalysed by 6-phosphofructokinase 1: pfk.
- D-Tagatose 6-phosphate <=> D-Tagatose 1,6-bisphosphate. UTP + D-Tagatose 6-phosphate <=> UDP + D-Tagatose 1,6-bisphosphate (R03238, EC 2.7.1.11). Catalysed by 6-phosphofructokinase 1: pfk.
- D-Tagatose 6-phosphate <=> D-Tagatose 1,6-bisphosphate. ITP + D-Tagatose 6-phosphate <=> IDP + D-Tagatose 1,6-bisphosphate (R03239, EC 2.7.1.11). Catalysed by 6-phosphofructokinase 1: pfk.
- myo-Inositol 4-phosphate <=> myo-Inositol. myo-Inositol 4-phosphate + H2O <=> myo-Inositol + Orthophosphate (R01186, EC 3.1.3.25). Catalysed by myo-inositol-1(or 4)-monophosphatase: SSUD12_0813.
- Glycerone <=> Glycerone phosphate. Phosphoenolpyruvate + Glycerone <=> Pyruvate + Glycerone phosphate (R01012, EC 2.7.1.121). Catalysed by phosphoenolpyruvate---glycerone phosphotransferase subunit DhaK: SSUD12_1927; phosphoenolpyruvate---glycerone phosphotransferase subunit DhaL: SSUD12_1928; phosphoenolpyruvate---glycerone phosphotransferase subunit DhaM: SSUD12_1929.
- Glycerone <=> Glycerol. Glycerol + NAD+ <=> Glycerone + NADH + H+ (R01034, EC 1.1.1.6). Catalysed by glycerol dehydrogenase: gldA (SSUD12_1096).
- Agmatine <=> N-Carbamoylputrescine. Agmatine + H2O <=> N-Carbamoylputrescine + Ammonia (R01416, EC 3.5.3.12). Catalysed by agmatine deiminase: SSUD12_1404.
- N-Carbamoylputrescine <=> Putrescine. N-Carbamoylputrescine + H2O <=> Putrescine + CO2 + Ammonia (R01152, EC 3.5.1.53). Catalysed by N-carbamoylputrescine amidase: SSUD12_1403.
- Putrescine <=> N-Acetylputrescine. Acetyl-CoA + Putrescine <=> CoA + N-Acetylputrescine (R01154, EC 2.3.1.57). Catalysed by diamine N-acetyltransferase: SSUD12_0361, SSUD12_0461.
- Agmatine <=> N1-[(S)-3-amino-3-carboxypropyl]agmatine. N1-[(S)-3-amino-3-carboxypropyl]agmatine + NADP+ + H2O <=> Agmatine + L-Aspartate 4-semialdehyde + NADPH + H+ (R13291, EC 1.5.1.55). Catalysed by carboxyaminopropylagmatine dehydrogenase: SSUD12_1406.
- N1-[(S)-3-amino-3-carboxypropyl]agmatine <=> N1-(3-Aminopropyl)agmatine. N1-[(S)-3-amino-3-carboxypropyl]agmatine <=> N1-(3-Aminopropyl)agmatine + CO2 (R13284, EC 4.1.1.127). Catalysed by carboxyaminopropylagmatine decarboxylase: SSUD12_1405.
- 3,4-Dihydroxymandelaldehyde <=> 3,4-Dihydroxyphenylethyleneglycol. 3,4-Dihydroxyphenylethyleneglycol + NAD+ <=> 3,4-Dihydroxymandelaldehyde + NADH + H+ (R04880, EC 1.1.1.1). Catalysed by acetaldehyde dehydrogenase / alcohol dehydrogenase: SSUD12_0257; alcohol dehydrogenase, propanol-preferring: adhA.
- 3'-Phosphoadenylyl sulfate <=> Adenylyl sulfate. 3'-Phosphoadenylyl sulfate + H2O <=> Adenylyl sulfate + Orthophosphate (R00508, EC 3.1.3.7). Catalysed by bifunctional oligoribonuclease and PAP phosphatase NrnA: SSUD12_1490.
- UDP-L-arabinose <=> UDP-L-arabinofuranose (R09009, EC 5.4.99.9). Catalysed by UDP-galactopyranose mutase: SSUD12_1273, SSUD12_1356.
- Raffinose <=> Sucrose. Raffinose + H2O <=> D-Galactose + Sucrose (R01103, EC 3.2.1.22). Catalysed by alpha-galactosidase: SSUD12_0167, SSUD12_1513.
- Raffinose <=> Melibiose. Raffinose + H2O <=> Melibiose + D-Fructose (R02410, EC 3.2.1.26). Catalysed by beta-fructofuranosidase: SSUD12_0617, SSUD12_1783.
- Melibiose <=> D-Glucose. Melibiose + H2O <=> D-Galactose + D-Glucose (R01101, EC 3.2.1.22). Catalysed by alpha-galactosidase: SSUD12_0167, SSUD12_1513.
- Stachyose <=> D-Gal alpha 1->6D-Gal alpha 1->6D-Glucose. Stachyose + H2O <=> D-Gal alpha 1->6D-Gal alpha 1->6D-Glucose + D-Fructose (R03635, EC 3.2.1.26). Catalysed by beta-fructofuranosidase: SSUD12_0617, SSUD12_1783.
- D-Gal alpha 1->6D-Gal alpha 1->6D-Glucose <=> D-Galactose. D-Gal alpha 1->6D-Gal alpha 1->6D-Glucose + H2O <=> D-Galactose + Melibiose (R05549, EC 3.2.1.22). Catalysed by alpha-galactosidase: SSUD12_0167, SSUD12_1513.
- Raffinose <=> Stachyose. Stachyose + H2O <=> Raffinose + D-Galactose (R03634, EC 3.2.1.22). Catalysed by alpha-galactosidase: SSUD12_0167, SSUD12_1513.
- sn-Glycerol 3-phosphate <=> Glycerone phosphate. sn-Glycerol 3-phosphate + NAD+ <=> Glycerone phosphate + NADH + H+ (R00842, EC 1.1.1.94). Catalysed by glycerol-3-phosphate dehydrogenase (NAD(P)+): gpsA (SSUD12_2014).
- sn-Glycerol 3-phosphate <=> Glycerone phosphate. sn-Glycerol 3-phosphate + NADP+ <=> Glycerone phosphate + NADPH + H+ (R00844, EC 1.1.1.94). Catalysed by glycerol-3-phosphate dehydrogenase (NAD(P)+): gpsA.
- sn-Glycerol 3-phosphate <=> Glycerone phosphate. sn-Glycerol 3-phosphate + Oxygen <=> Glycerone phosphate + Hydrogen peroxide (R00846, EC 1.1.3.21). Catalysed by alpha-glycerophosphate oxidase: glpO (SSUD12_1089).
- sn-Glycerol 3-phosphate <=> Glycerol. ATP + Glycerol <=> ADP + sn-Glycerol 3-phosphate (R00847, EC 2.7.1.30). Catalysed by glycerol kinase: glpK (SSUD12_1090).
- sn-Glycerol 3-phosphate <=> 1-Acyl-sn-glycerol 3-phosphate. Acyl phosphate + sn-Glycerol 3-phosphate <=> 1-Acyl-sn-glycerol 3-phosphate + Orthophosphate (R12241, EC 2.3.1.275). Catalysed by acyl phosphate:glycerol-3-phosphate acyltransferase: SSUD12_1063.
- 1,2-Diacyl-sn-glycerol <=> Phosphatidate. ATP + 1,2-Diacyl-sn-glycerol <=> ADP + Phosphatidate (R02240, EC 2.7.1.107). Catalysed by diacylglycerol kinase (ATP): SSUD12_0753.
- Diglucosyldiacylglycerol <=> Glycerophosphoglycoglycerolipid. Phosphatidylglycerol + Diglucosyldiacylglycerol <=> 1,2-Diacyl-sn-glycerol + Glycerophosphoglycoglycerolipid (R05081, EC 2.7.8.20). Catalysed by lipoteichoic acid synthase: SSUD12_0686.
- 1,2-Diacyl-sn-glycerol <=> 1,2-Diacyl-3-alpha-D-glucosyl-sn-glycerol. UDP-glucose + 1,2-Diacyl-sn-glycerol <=> UDP + 1,2-Diacyl-3-alpha-D-glucosyl-sn-glycerol (R10850, EC 2.4.1.337). Catalysed by 1,2-diacylglycerol 3-alpha-glucosyltransferase: SSUD12_0586.
- 1,2-Diacyl-3-alpha-D-glucosyl-sn-glycerol <=> alpha-Kojibiosyldiacylglycerol. UDP-glucose + 1,2-Diacyl-3-alpha-D-glucosyl-sn-glycerol <=> UDP + alpha-Kojibiosyldiacylglycerol (R05164, EC 2.4.1.208). Catalysed by 1,2-diacylglycerol-3-alpha-glucose alpha-1,2-glucosyltransferase: SSUD12_0585.
- alpha-Kojibiosyldiacylglycerol <=> Glycerophosphoglycoglycerolipid. Phosphatidylglycerol + alpha-Kojibiosyldiacylglycerol <=> 1,2-Diacyl-sn-glycerol + Glycerophosphoglycoglycerolipid (R10849, EC 2.7.8.20). Catalysed by lipoteichoic acid synthase: SSUD12_0686.
- N-Acetyl-D-glucosamine 6-phosphate <=> D-Glucosamine 6-phosphate. N-Acetyl-D-glucosamine 6-phosphate + H2O <=> D-Glucosamine 6-phosphate + Acetate (R02059, EC 3.5.1.25). Catalysed by N-acetylglucosamine-6-phosphate deacetylase: SSUD12_0692.
- N-Acetyl-D-glucosamine 6-phosphate <=> N-Acetyl-D-mannosamine 6-phosphate (R02087, EC 5.1.3.9). Catalysed by N-acylglucosamine-6-phosphate 2-epimerase: SSUD12_0543.
- Lactosylceramide <=> Globotriaosylceramide. H2O + Globotriaosylceramide <=> D-Galactose + Lactosylceramide (R05961, EC 3.2.1.22). Catalysed by alpha-galactosidase: SSUD12_0167, SSUD12_1513.
- Globotriaosylceramide <=> Globoside. H2O + Globoside <=> N-Acetyl-D-galactosamine + Globotriaosylceramide (R05963, EC 3.2.1.52). Catalysed by hexosaminidase: SSUD12_1252, SSUD12_1888.
- GM3 <=> GM2. GM2 + H2O <=> GM3 + N-Acetyl-D-galactosamine (R06004, EC 3.2.1.52). Catalysed by hexosaminidase: SSUD12_1252, SSUD12_1888.
- CDP-diacylglycerol <=> Phosphatidylglycerophosphate. CDP-diacylglycerol + sn-Glycerol 3-phosphate <=> CMP + Phosphatidylglycerophosphate (R01801, EC 2.7.8.5). Catalysed by CDP-diacylglycerol---glycerol-3-phosphate 3-phosphatidyltransferase: SSUD12_2135.
- Phosphatidylglycerophosphate <=> Phosphatidylglycerol. Phosphatidylglycerophosphate + H2O <=> Phosphatidylglycerol + Orthophosphate (R02029, EC 3.1.3.27). Catalysed by phosphatidylglycerophosphatase: SSUD12_0355.
- Cardiolipin <=> Phosphatidylglycerol. 2 Phosphatidylglycerol <=> Cardiolipin + Glycerol (R07390, EC 2.7.8.-). Catalysed by cardiolipin synthase A/B: SSUD12_0643.
- D-Glucose 6-phosphate <=> D-Glucose. ATP + D-Glucose <=> ADP + D-Glucose 6-phosphate (R00299, EC 2.7.1.2). Catalysed by glucokinase: SSUD12_0957.
- D-Glucose 6-phosphate <=> D-Fructose 6-phosphate (R00771, EC 5.3.1.9). Catalysed by glucose-6-phosphate isomerase: pgi.
- Lactosylceramide sulfate <=> Gangliotriaosylceramide-II3 sulfate. Gangliotriaosylceramide-II3 sulfate + H2O <=> Lactosylceramide sulfate + N-Acetyl-D-galactosamine (R12963, EC 3.2.1.52). Catalysed by hexosaminidase: SSUD12_1252, SSUD12_1888.
- Glutathione disulfide <=> Glutathione. 2 Glutathione + NADP+ <=> Glutathione disulfide + NADPH + H+ (R00115, EC 1.8.1.7). Catalysed by glutathione reductase (NADPH): gor (SSUD12_0484).
- Glutathione disulfide <=> Glutathione. Hydrogen peroxide + 2 Glutathione <=> Glutathione disulfide + 2 H2O (R00274, EC 1.11.1.9). Catalysed by glutathione peroxidase: SSUD12_1222.
- 4-Hydroxy-2-oxoglutarate <=> Glyoxylate. 4-Hydroxy-2-oxoglutarate <=> Pyruvate + Glyoxylate (R00470, EC 4.1.3.42). Catalysed by 2-dehydro-3-deoxyphosphogluconate aldolase / (4S)-4-hydroxy-2-oxoglutarate aldolase: SSUD12_0770.
- L-Asparagine <=> L-Aspartate. ATP + L-Aspartate + Ammonia <=> AMP + Diphosphate + L-Asparagine (R00483, EC 6.3.1.1). Catalysed by aspartate--ammonia ligase: SSUD12_0448.
- L-Asparagine <=> L-Aspartate. L-Asparagine + H2O <=> L-Aspartate + Ammonia (R00485, EC 3.5.1.1). Catalysed by L-asparaginase: asnB (SSUD12_0334).
- ITP <=> IMP. ITP + H2O <=> IMP + Diphosphate (R00720, EC 3.6.1.66). Catalysed by XTP/dITP diphosphohydrolase: SSUD12_1682.
- ITP <=> IDP. ATP + IDP <=> ADP + ITP (R00722, EC 2.7.4.6). Catalysed by nucleoside-diphosphate kinase: ndk.
- Ethanol <=> Acetaldehyde. Ethanol + NAD+ <=> Acetaldehyde + NADH + H+ (R00754, EC 1.1.1.1). Catalysed by acetaldehyde dehydrogenase / alcohol dehydrogenase: SSUD12_0257; alcohol dehydrogenase, propanol-preferring: adhA.
- ADP-ribose <=> D-Ribose 5-phosphate. ADP-ribose + H2O <=> AMP + D-Ribose 5-phosphate (R01054, EC 3.6.1.13, 3.6.1.-). Catalysed by ADP-ribose diphosphatase: SSUD12_1539.
- Butanal <=> Butanoyl-CoA. Butanal + CoA + NAD+ <=> Butanoyl-CoA + NADH + H+ (R01172, EC 1.2.1.10). Catalysed by acetaldehyde dehydrogenase / alcohol dehydrogenase: SSUD12_0257.
- O-Acetyl-L-homoserine <=> L-Homocysteine. O-Acetyl-L-homoserine + Hydrogen sulfide <=> L-Homocysteine + Acetate (R01287, EC 2.5.1.49). Catalysed by O-acetylhomoserine (thiol)-lyase: SSUD12_0858.
- L-Asparagine <=> 2-Oxosuccinamate. L-Asparagine + 2-Oxo acid <=> 2-Oxosuccinamate + L-Amino acid (R01346, EC 2.6.1.14). Catalysed by asparagine---oxo-acid transaminase: SSUD12_1269.
- Deoxycytidine <=> dCMP. dCMP + H2O <=> Deoxycytidine + Orthophosphate (R01664, EC 3.1.3.5, 3.1.3.-). Catalysed by 5'-nucleotidase: SSUD12_1495; 2',3'-cyclic-nucleotide 2'-phosphodiesterase / 3'-nucleotidase / 5'-nucleotidase: sntC; 5'-nucleotidase / UDP-sugar diphosphatase: SSUD12_2082; pyrimidine 5'-nucleotidase: SSUD12_1080.
- (R)-S-Lactoylglutathione <=> (R)-Lactate. (R)-S-Lactoylglutathione + H2O <=> Glutathione + (R)-Lactate (R01736, EC 3.1.2.6). Catalysed by hydroxyacylglutathione hydrolase: SSUD12_1381.
- O-Acetyl-L-homoserine <=> L-Homoserine. Acetyl-CoA + L-Homoserine <=> CoA + O-Acetyl-L-homoserine (R01776, EC 2.3.1.31). Catalysed by homoserine O-succinyltransferase/O-acetyltransferase: SSUD12_0647.
- O-Acetyl-L-homoserine <=> L-Homocysteine. O-Acetyl-L-homoserine + Thiosulfate + Thioredoxin + H+ <=> L-Homocysteine + Sulfite + Thioredoxin disulfide + Acetate (R02026). Catalysed by cystathionine gamma-synthase: SSUD12_1516; O-acetylhomoserine (thiol)-lyase: SSUD12_0858.
- (S)-Lactaldehyde <=> Methylglyoxal. (S)-Lactaldehyde + NAD+ <=> Methylglyoxal + NADH + H+ (R10715, EC 1.1.1.6). Catalysed by glycerol dehydrogenase: gldA.
- Nicotinamide-beta-riboside <=> Nicotinamide. Nicotinamide-beta-riboside + Orthophosphate <=> Nicotinamide + alpha-D-Ribose 1-phosphate (R02294, EC 2.4.2.1). Catalysed by purine-nucleoside phosphorylase: SSUD12_1424; purine-nucleoside phosphorylase: deoD.
- Nicotinamide-beta-riboside <=> Nicotinamide D-ribonucleotide. Nicotinamide D-ribonucleotide + H2O <=> Nicotinamide-beta-riboside + Orthophosphate (R02323, EC 3.1.3.5). Catalysed by 5'-nucleotidase: SSUD12_1495; 2',3'-cyclic-nucleotide 2'-phosphodiesterase / 3'-nucleotidase / 5'-nucleotidase: sntC; 5'-nucleotidase / UDP-sugar diphosphatase: SSUD12_2082.
- Nicotinamide D-ribonucleotide <=> NAD+. ATP + Nicotinamide D-ribonucleotide <=> Diphosphate + NAD+ (R00137, EC 2.7.7.18). Catalysed by nicotinate-nucleotide adenylyltransferase: nadD.
- Deoxycytidine <=> Deoxyuridine. Deoxycytidine + H2O <=> Deoxyuridine + Ammonia (R02485, EC 3.5.4.5). Catalysed by cytidine deaminase: SSUD12_0830.
- Deoxyuridine <=> dUMP. ATP + Deoxyuridine <=> ADP + dUMP (R02099, EC 2.7.1.21). Catalysed by thymidine kinase: tdk.
- Deoxyuridine <=> dUMP. dUMP + H2O <=> Deoxyuridine + Orthophosphate (R02102, EC 3.1.3.5, 3.1.3.-). Catalysed by 5'-nucleotidase: SSUD12_1495; 2',3'-cyclic-nucleotide 2'-phosphodiesterase / 3'-nucleotidase / 5'-nucleotidase: sntC; 5'-nucleotidase / UDP-sugar diphosphatase: SSUD12_2082; pyrimidine 5'-nucleotidase: SSUD12_1080.
- Deoxyuridine <=> Uracil. Deoxyuridine + Orthophosphate <=> Uracil + 2-Deoxy-D-ribose 1-phosphate (R02484, EC 2.4.2.2, 2.4.2.1). Catalysed by pyrimidine-nucleoside phosphorylase: SSUD12_0828; purine-nucleoside phosphorylase: SSUD12_1424; purine-nucleoside phosphorylase: deoD.
- (R)-S-Lactoylglutathione <=> Methylglyoxal. (R)-S-Lactoylglutathione <=> Glutathione + Methylglyoxal (R02530, EC 4.4.1.5). Catalysed by lactoylglutathione lyase: SSUD12_0611, SSUD12_1593.
- beta-D-Fructose 6-phosphate <=> alpha-D-Glucose 6-phosphate. alpha-D-Glucose 6-phosphate <=> beta-D-Fructose 6-phosphate (R02740, EC 5.3.1.9). Catalysed by glucose-6-phosphate isomerase: pgi.
- 2-Deoxy-D-ribose 1-phosphate <=> 2-Deoxy-D-ribose 5-phosphate (R02749, EC 5.4.2.7). Catalysed by phosphopentomutase: SSUD12_1426.
- 2-Deoxy-D-ribose 5-phosphate <=> D-Glyceraldehyde 3-phosphate. 2-Deoxy-D-ribose 5-phosphate <=> D-Glyceraldehyde 3-phosphate + Acetaldehyde (R01066, EC 4.1.2.4). Catalysed by deoxyribose-phosphate aldolase: deoC (SSUD12_0829).
- 3-Oxoacyl-[acyl-carrier protein] <=> (3R)-3-Hydroxyacyl-[acyl-carrier protein]. (3R)-3-Hydroxyacyl-[acyl-carrier protein] + NADP+ <=> 3-Oxoacyl-[acyl-carrier protein] + NADPH + H+ (R02767, EC 1.1.1.100). Catalysed by 3-oxoacyl-[acyl-carrier protein] reductase: SSUD12_1543, fabG.
- (3R)-3-Hydroxyacyl-[acyl-carrier protein] <=> trans-2,3-Dehydroacyl-[acyl-carrier protein]. (3R)-3-Hydroxyacyl-[acyl-carrier protein] <=> trans-2,3-Dehydroacyl-[acyl-carrier protein] + H2O (R10208, EC 4.2.1.59). Catalysed by 3-hydroxyacyl-[acyl-carrier-protein] dehydratase: SSUD12_1763.
- UDP-N-acetylmuramoyl-L-alanine <=> UDP-N-acetylmuramoyl-L-alanyl-D-glutamate. ATP + UDP-N-acetylmuramoyl-L-alanine + D-Glutamate <=> ADP + Orthophosphate + UDP-N-acetylmuramoyl-L-alanyl-D-glutamate (R02783, EC 6.3.2.9). Catalysed by UDP-N-acetylmuramoylalanine--D-glutamate ligase: murD (SSUD12_0451).
- UDP-N-acetylmuramoyl-L-alanyl-D-glutamate <=> UDP-N-acetylmuramoyl-L-alanyl-gamma-D-glutamyl-L-lysine. ATP + UDP-N-acetylmuramoyl-L-alanyl-D-glutamate + L-Lysine <=> ADP + Orthophosphate + UDP-N-acetylmuramoyl-L-alanyl-gamma-D-glutamyl-L-lysine (R02786, EC 6.3.2.7). Catalysed by UDP-N-acetylmuramoyl-L-alanyl-D-glutamate-L-lysine ligase: murE (SSUD12_1217).
- UDP-N-acetylmuramoyl-L-alanyl-gamma-D-glutamyl-L-lysine <=> UDPMurNAc(oyl-L-Ala-D-gamma-Glu-L-Lys-D-Ala-D-Ala). ATP + UDP-N-acetylmuramoyl-L-alanyl-gamma-D-glutamyl-L-lysine + D-Alanyl-D-alanine <=> ADP + Orthophosphate + UDPMurNAc(oyl-L-Ala-D-gamma-Glu-L-Lys-D-Ala-D-Ala) (R04573, EC 6.3.2.10). Catalysed by UDP-N-acetylmuramoyl-tripeptide--D-alanyl-D-alanine ligase: SSUD12_0605.
- UDPMurNAc(oyl-L-Ala-D-gamma-Glu-L-Lys-D-Ala-D-Ala) <=> MurAc(oyl-L-Ala-D-gamma-Glu-L-Lys-D-Ala-D-Ala)-diphospho-undecaprenol. UDPMurNAc(oyl-L-Ala-D-gamma-Glu-L-Lys-D-Ala-D-Ala) + di-trans,poly-cis-Undecaprenyl phosphate <=> UMP + MurAc(oyl-L-Ala-D-gamma-Glu-L-Lys-D-Ala-D-Ala)-diphospho-undecaprenol (R05629, EC 2.7.8.13). Catalysed by phospho-N-acetylmuramoyl-pentapeptide-transferase: mraY.
- MurAc(oyl-L-Ala-D-gamma-Glu-L-Lys-D-Ala-D-Ala)-diphospho-undecaprenol <=> Undecaprenyl-diphospho-N-acetylmuramoyl-(N-acetylglucosamine)-L-alanyl-gamma-D-glutamyl-L-lysyl-D-alanyl-D-alanine. MurAc(oyl-L-Ala-D-gamma-Glu-L-Lys-D-Ala-D-Ala)-diphospho-undecaprenol + UDP-N-acetyl-alpha-D-glucosamine <=> Undecaprenyl-diphospho-N-acetylmuramoyl-(N-acetylglucosamine)-L-alanyl-gamma-D-glutamyl-L-lysyl-D-alanyl-D-alanine + UDP (R05662, EC 2.4.1.227). Catalysed by UDP-N-acetylglucosamine--N-acetylmuramyl-(pentapeptide) pyrophosphoryl-undecaprenol N-acetylglucosamine transferase: murG.
- Undecaprenyl-diphospho-N-acetylmuramoyl-(N-acetylglucosamine)-L-alanyl-gamma-D-glutamyl-L-lysyl-D-alanyl-D-alanine <=> Undecaprenyl-diphospho-N-acetylmuramoyl-(N-acetylglucosamine)-L-alanyl-D-isoglutaminyl-L-lysyl-D-alanyl-D-alanine. ATP + Undecaprenyl-diphospho-N-acetylmuramoyl-(N-acetylglucosamine)-L-alanyl-gamma-D-glutamyl-L-lysyl-D-alanyl-D-alanine + Ammonia <=> ADP + Orthophosphate + Undecaprenyl-diphospho-N-acetylmuramoyl-(N-acetylglucosamine)-L-alanyl-D-isoglutaminyl-L-lysyl-D-alanyl-D-alanine (R05030, EC 6.3.5.13). Catalysed by lipid II isoglutaminyl synthase (glutamine-hydrolysing): SSUD12_1452; lipid II isoglutaminyl synthase (glutamine-hydrolysing): SSUD12_1451.
- Undecaprenyl-diphospho-N-acetylmuramoyl-(N-acetylglucosamine)-L-alanyl-gamma-D-glutamyl-L-lysyl-D-alanyl-D-alanine <=> Undecaprenyl-diphospho-N-acetylmuramoyl-(N-acetylglucosamine)-L-alanyl-gamma-D-glutamyl-L-lysyl-(L-alanyl)-D-alanyl-D-alanine. L-Alanyl-tRNA + Undecaprenyl-diphospho-N-acetylmuramoyl-(N-acetylglucosamine)-L-alanyl-gamma-D-glutamyl-L-lysyl-D-alanyl-D-alanine <=> tRNA(Ala) + Undecaprenyl-diphospho-N-acetylmuramoyl-(N-acetylglucosamine)-L-alanyl-gamma-D-glutamyl-L-lysyl-(L-alanyl)-D-alanyl-D-alanine (R08779, EC 2.3.2.10). Catalysed by serine/alanine adding enzyme: SSUD12_0367.
- Undecaprenyl-diphospho-N-acetylmuramoyl-(N-acetylglucosamine)-L-alanyl-gamma-D-glutamyl-L-lysyl-(L-alanyl)-D-alanyl-D-alanine <=> Undecaprenyl-diphospho-N-acetylmuramoyl-(N-acetylglucosamine)-L-alanyl-gamma-D-glutamyl-L-lysyl-(L-alanyl-L-alanyl)-D-alanyl-D-alanine. L-Alanyl-tRNA + Undecaprenyl-diphospho-N-acetylmuramoyl-(N-acetylglucosamine)-L-alanyl-gamma-D-glutamyl-L-lysyl-(L-alanyl)-D-alanyl-D-alanine <=> tRNA(Ala) + Undecaprenyl-diphospho-N-acetylmuramoyl-(N-acetylglucosamine)-L-alanyl-gamma-D-glutamyl-L-lysyl-(L-alanyl-L-alanyl)-D-alanyl-D-alanine (R08780, EC 2.3.2.-). Catalysed by alanine adding enzyme: SSUD12_0368.
- XTP <=> Xanthosine 5'-phosphate. XTP + H2O <=> Xanthosine 5'-phosphate + Diphosphate (R02720, EC 3.6.1.66). Catalysed by XTP/dITP diphosphohydrolase: SSUD12_1682.
- Pantetheine <=> Pantetheine 4'-phosphate. ATP + Pantetheine <=> ADP + Pantetheine 4'-phosphate (R02971, EC 2.7.1.33). Catalysed by type I pantothenate kinase: coaA.
- 3-Mercaptolactate <=> Mercaptopyruvate. 3-Mercaptolactate + NAD+ <=> Mercaptopyruvate + NADH + H+ (R03104, EC 1.1.1.27). Catalysed by L-lactate dehydrogenase: ldh.
- UDP-N-acetylmuramoyl-L-alanine <=> UDP-N-acetylmuramate. ATP + UDP-N-acetylmuramate + L-Alanine <=> ADP + Orthophosphate + UDP-N-acetylmuramoyl-L-alanine (R03193, EC 6.3.2.8). Catalysed by UDP-N-acetylmuramate--alanine ligase: murC (SSUD12_1695).
- O-Acetyl-L-homoserine <=> L-Cystathionine. O-Acetyl-L-homoserine + L-Cysteine <=> L-Cystathionine + Acetate (R03217, EC 2.5.1.48). Catalysed by cystathionine gamma-synthase: SSUD12_1516.
- 2',3'-Cyclic AMP <=> 3'-AMP. 2',3'-Cyclic AMP + H2O <=> 3'-AMP (R03537, EC 3.1.4.16). Catalysed by 2',3'-cyclic-nucleotide 2'-phosphodiesterase / 3'-nucleotidase: cpdB (SSUD12_2070); 2',3'-cyclic-nucleotide 2'-phosphodiesterase / 3'-nucleotidase / 5'-nucleotidase: sntC.
- 3'-AMP <=> Adenosine. 3'-AMP + H2O <=> Adenosine + Orthophosphate (R01562, EC 3.1.3.6). Catalysed by 2',3'-cyclic-nucleotide 2'-phosphodiesterase / 3'-nucleotidase: cpdB; 2',3'-cyclic-nucleotide 2'-phosphodiesterase / 3'-nucleotidase / 5'-nucleotidase: sntC.
- 2',3'-Cyclic UMP <=> 3'-UMP. 2',3'-Cyclic UMP + H2O <=> 3'-UMP (R03538, EC 3.1.4.16). Catalysed by 2',3'-cyclic-nucleotide 2'-phosphodiesterase / 3'-nucleotidase: cpdB; 2',3'-cyclic-nucleotide 2'-phosphodiesterase / 3'-nucleotidase / 5'-nucleotidase: sntC.
- 3'-UMP <=> Uridine. 3'-UMP + H2O <=> Uridine + Orthophosphate (R01877, EC 3.1.3.6). Catalysed by 2',3'-cyclic-nucleotide 2'-phosphodiesterase / 3'-nucleotidase: cpdB; 2',3'-cyclic-nucleotide 2'-phosphodiesterase / 3'-nucleotidase / 5'-nucleotidase: sntC.
- Carbamate <=> Carbamoyl phosphate. ATP + Carbamate <=> ADP + Carbamoyl phosphate (R01395, EC 2.7.2.2, 6.3.5.5). Catalysed by carbamate kinase: arcC; carbamoyl-phosphate synthase large subunit: carB; carbamoyl-phosphate synthase small subunit: carA.
- L-Selenocysteine <=> L-Alanine + Hydrogen selenide. L-Selenocysteine + Reduced acceptor <=> Hydrogen selenide + L-Alanine + Acceptor (R03599, EC 4.4.1.16). Catalysed by cysteine desulfurase / selenocysteine lyase: SSUD12_1848.
- Phylloquinone <=> Phylloquinol. Phylloquinone + NADH + H+ <=> Phylloquinol + NAD+ (R03816, EC 1.6.5.2). Catalysed by NAD(P)H dehydrogenase (quinone): SSUD12_1578.
- Glutaminyl-tRNA <=> L-Glutamyl-tRNA(Gln). Glutaminyl-tRNA + L-Glutamate + Orthophosphate + ADP <=> L-Glutamyl-tRNA(Gln) + L-Glutamine + ATP + H2O (R03905, EC 6.3.5.7). Catalysed by aspartyl-tRNA(Asn)/glutamyl-tRNA(Gln) amidotransferase subunit A: gatA (SSUD12_0347); aspartyl-tRNA(Asn)/glutamyl-tRNA(Gln) amidotransferase subunit B: gatB (SSUD12_0348); aspartyl-tRNA(Asn)/glutamyl-tRNA(Gln) amidotransferase subunit C: gatC (SSUD12_0346).
- L-Glutamyl-tRNA(Gln) <=> L-Glutamate. ATP + L-Glutamate + tRNA(Gln) <=> AMP + Diphosphate + L-Glutamyl-tRNA(Gln) (R03651, EC 6.1.1.24). Catalysed by nondiscriminating glutamyl-tRNA synthetase: gltX.
- 2',3'-Cyclic CMP <=> 3'-CMP. 2',3'-Cyclic CMP + H2O <=> 3'-CMP (R03929, EC 3.1.4.16). Catalysed by 2',3'-cyclic-nucleotide 2'-phosphodiesterase / 3'-nucleotidase: cpdB; 2',3'-cyclic-nucleotide 2'-phosphodiesterase / 3'-nucleotidase / 5'-nucleotidase: sntC.
- 3'-CMP <=> Cytidine. 3'-CMP + H2O <=> Cytidine + Orthophosphate (R02370, EC 3.1.3.6). Catalysed by 2',3'-cyclic-nucleotide 2'-phosphodiesterase / 3'-nucleotidase: cpdB; 2',3'-cyclic-nucleotide 2'-phosphodiesterase / 3'-nucleotidase / 5'-nucleotidase: sntC.
- Globoside <=> alpha-D-Galactosyl-(1->4)-beta-D-galactosyl-(1->4)-beta-D-glucosyl-(1<->1)-ceramide. alpha-D-Galactosyl-(1->4)-beta-D-galactosyl-(1->4)-beta-D-glucosyl-(1<->1)-ceramide + N-Acetyl-D-galactosamine <=> Globoside + H2O (R04184, EC 3.2.1.52). Catalysed by hexosaminidase: SSUD12_1252, SSUD12_1888.
- alpha-D-Galactosyl-(1->4)-beta-D-galactosyl-(1->4)-beta-D-glucosyl-(1<->1)-ceramide <=> Lactosylceramide. alpha-D-Galactosyl-(1->4)-beta-D-galactosyl-(1->4)-beta-D-glucosyl-(1<->1)-ceramide + H2O <=> D-Galactose + Lactosylceramide (R03618, EC 3.2.1.22). Catalysed by alpha-galactosidase: SSUD12_0167, SSUD12_1513.
- N-Acetyl-D-galactosaminyl-(N-acetylneuraminyl)-D-galactosyl-D-glucosylceramide <=> GM3. N-Acetyl-D-galactosaminyl-(N-acetylneuraminyl)-D-galactosyl-D-glucosylceramide + H2O <=> GM3 + N-Acetyl-D-galactosamine (R04586, EC 3.2.1.52). Catalysed by hexosaminidase: SSUD12_1252, SSUD12_1888.
- L-Selenocysteine <=> L-Selenocystathionine. O-Phosphorylhomoserine + L-Selenocysteine <=> L-Selenocystathionine + Orthophosphate (R04944, EC 2.5.1.48). Catalysed by cystathionine gamma-synthase: SSUD12_1516.
- L-Selenocystathionine <=> Selenohomocysteine. L-Selenocystathionine + H2O <=> Selenohomocysteine + Ammonia + Pyruvate (R04941, EC 4.4.1.13). Catalysed by cysteine-S-conjugate beta-lyase: SSUD12_1515.
- Selenohomocysteine <=> L-Selenomethionine. Selenohomocysteine + 5-Methyltetrahydropteroyltri-L-glutamate <=> L-Selenomethionine + Tetrahydropteroyltri-L-glutamate (R09365, EC 2.1.1.14). Catalysed by 5-methyltetrahydropteroyltriglutamate--homocysteine methyltransferase: SSUD12_1748.
- L-Selenomethionine <=> Selenomethionyl-tRNA(Met). ATP + L-Selenomethionine + tRNA(Met) <=> AMP + Diphosphate + Selenomethionyl-tRNA(Met) (R04773, EC 6.1.1.10). Catalysed by methionyl-tRNA synthetase: metG (SSUD12_0703).
- L-Selenocysteine <=> L-Selenocystathionine. O-Succinyl-L-homoserine + L-Selenocysteine <=> L-Selenocystathionine + Succinate (R04946, EC 2.5.1.48). Catalysed by cystathionine gamma-synthase: SSUD12_1516.
- D-Urobilinogen <=> Bilirubin beta-diglucuronide. Bilirubin beta-diglucuronide + 2 H2O + 3 Reduced acceptor <=> D-Urobilinogen + 2 D-Glucuronate + 3 Acceptor (R04979, EC 3.2.1.31). Catalysed by beta-glucuronidase: uidA.
- GA2 <=> Lactosylceramide. GA2 + H2O <=> Lactosylceramide + N-Acetyl-D-galactosamine (R03492, EC 3.2.1.52). Catalysed by hexosaminidase: SSUD12_1252, SSUD12_1888.
- 2',3'-Cyclic GMP <=> Guanosine 3'-phosphate. 2',3'-Cyclic GMP + H2O <=> Guanosine 3'-phosphate (R05135, EC 3.1.4.16). Catalysed by 2',3'-cyclic-nucleotide 2'-phosphodiesterase / 3'-nucleotidase: cpdB; 2',3'-cyclic-nucleotide 2'-phosphodiesterase / 3'-nucleotidase / 5'-nucleotidase: sntC.
- Guanosine 3'-phosphate <=> Guanosine. Guanosine 3'-phosphate + H2O <=> Guanosine + Orthophosphate (R02148, EC 3.1.3.6). Catalysed by 2',3'-cyclic-nucleotide 2'-phosphodiesterase / 3'-nucleotidase: cpdB; 2',3'-cyclic-nucleotide 2'-phosphodiesterase / 3'-nucleotidase / 5'-nucleotidase: sntC.
- trans-3-Chloroallyl aldehyde <=> trans-3-Chloro-2-propene-1-ol. trans-3-Chloro-2-propene-1-ol + NAD+ <=> trans-3-Chloroallyl aldehyde + NADH + H+ (R05233, EC 1.1.1.1). Catalysed by acetaldehyde dehydrogenase / alcohol dehydrogenase: SSUD12_0257; alcohol dehydrogenase, propanol-preferring: adhA.
- cis-3-Chloroallyl aldehyde <=> cis-3-Chloro-2-propene-1-ol. cis-3-Chloro-2-propene-1-ol + NAD+ <=> cis-3-Chloroallyl aldehyde + NADH + H+ (R05234, EC 1.1.1.1). Catalysed by acetaldehyde dehydrogenase / alcohol dehydrogenase: SSUD12_0257; alcohol dehydrogenase, propanol-preferring: adhA.
- 4-Chlorocatechol <=> 5-Chloro-2-hydroxymuconic semialdehyde. 4-Chlorocatechol + Oxygen <=> 5-Chloro-2-hydroxymuconic semialdehyde (R05406, EC 1.13.11.2). Catalysed by catechol 2,3-dioxygenase: SSUD12_1639.
- L-Allothreonine <=> Glycine. L-Allothreonine <=> Glycine + Acetaldehyde (R06171, EC 4.1.2.48). Catalysed by threonine aldolase: SSUD12_1055.
- (R)-Lipoate <=> Lipoyl-AMP. ATP + (R)-Lipoate <=> Diphosphate + Lipoyl-AMP (R07770, EC 6.3.1.20). Catalysed by lipoate---protein ligase: SSUD12_1801.
- Maltose 6'-phosphate <=> Maltose. Maltose 6'-phosphate + H2O <=> Maltose + Orthophosphate (R10486, EC 3.1.3.90). Catalysed by maltose 6'-phosphate phosphatase: SSUD12_0374.
- Propane-1,2-diol <=> Hydroxyacetone. Propane-1,2-diol + NAD+ <=> Hydroxyacetone + NADH + H+ (R10717, EC 1.1.1.6). Catalysed by glycerol dehydrogenase: gldA.
- L-Allothreonine <=> L-2-Amino-3-oxobutanoic acid. L-Allothreonine + NADP+ <=> L-2-Amino-3-oxobutanoic acid + NADPH + H+ (R10851, EC 1.1.1.381). Catalysed by 3-hydroxy acid dehydrogenase / malonic semialdehyde reductase: SSUD12_0936.
- (S)-2-Aminobutanoate <=> 2-Oxobutanoate. (S)-2-Aminobutanoate + 2-Oxoglutarate <=> 2-Oxobutanoate + L-Glutamate (R10991, EC 2.6.1.42). Catalysed by branched-chain amino acid aminotransferase: SSUD12_1058.
- (S)-2-Aminobutanoate <=> gamma-L-Glutamyl-L-2-aminobutyrate. ATP + L-Glutamate + (S)-2-Aminobutanoate <=> ADP + Orthophosphate + gamma-L-Glutamyl-L-2-aminobutyrate (R10993, EC 6.3.2.2). Catalysed by glutamate---cysteine ligase: gshA.
- (R)-Lipoate <=> Enzyme N6-(lipoyl)lysine. ATP + (R)-Lipoate + [Lipoyl-carrier protein]-L-lysine <=> Protein N6-(lipoyl)lysine + AMP + Diphosphate (R11143, EC 6.3.1.20). Catalysed by lipoate---protein ligase: SSUD12_1801.
- Acyl-[acyl-carrier protein] <=> Acyl phosphate. Acyl-[acyl-carrier protein] + Orthophosphate <=> Acyl phosphate + Acyl-carrier protein (R12240, EC 2.3.1.274). Catalysed by phosphate acyltransferase: SSUD12_0025.
- (R)-Lipoate <=> Lipoylprotein. ATP + (R)-Lipoate + Glycine cleavage system H <=> Lipoylprotein + AMP + Diphosphate (R12433, EC 6.3.1.20). Catalysed by lipoate---protein ligase: SSUD12_1801.
- Dihydrolipoate <=> Dihydrolipoyl-AMP. ATP + Dihydrolipoate <=> Dihydrolipoyl-AMP + Diphosphate (R12434). Catalysed by lipoate---protein ligase: SSUD12_1801.
- Acyl-[acyl-carrier protein] + Malonyl-[acyl-carrier protein] <=> 3-Oxoacyl-[acyl-carrier protein] + CO2 + Acyl-carrier protein (R02768, EC 2.3.1.179). Catalysed by 3-oxoacyl-[acyl-carrier-protein] synthase II: fabF.

[Other genes on the map]
- penA (SSUD12_0599): penicillin-binding protein 2b [K00687]
- atpB (SSUD12_0755): ATP synthase A chain [K02108]
- SSUD12_0756: F0F1-type ATP synthase, subunit b [K02109]
- SSUD12_0754: F0F1 ATP synthase subunit C [K02110]
- SSUD12_0758: F0F1 ATP synthase subunit alpha [K02111; EC 7.1.2.2, 7.2.2.1]
- SSUD12_0760: F0F1 ATP synthase subunit beta [K02112; EC 7.1.2.2, 7.2.2.1]
- atpH (SSUD12_0757): ATP synthase delta chain [K02113]
- atpC (SSUD12_0761): F0F1-type ATP synthase, epsilon subunit [K02114]
- SSUD12_0759: F0F1 ATP synthase subunit gamma [K02115]
- nagB (SSUD12_1248): glucosamine-6-phosphate isomerase [K02564; EC 3.5.99.6]
- SSUD12_0118: membrane carboxypeptidase (penicillin-binding protein) [K03693]
- SSUD12_1728: NADH dehydrogenase, FAD-containing subunit [K03885; EC 1.6.5.9]
- SSUD12_0389: membrane carboxypeptidase (penicillin-binding protein) [K05366; EC 2.4.99.28, 3.4.16.4]
- SSUD12_1842: Serine-type D-Ala-D-Ala carboxypeptidase [K07258; EC 3.4.16.4]
- SSUD12_1076: D-alanyl-D-alanine carboxypeptidase [K07260; EC 3.4.17.14]
- SSUD12_1953: penicillin-binding protein 2A [K12555; EC 2.4.99.28, 3.4.16.4]
- pbpX (SSUD12_1715): penicillin binding protein 2x [K12556]

The pathway described above: Metabolic pathways - Streptococcus suis D12 (serotype 9)
KEGG pathway ssk01100

[Modules complete in this genome]
- Valine/isoleucine biosynthesis, pyruvate => valine / 2-oxobutanoate => isoleucine (M00019)
- Serine biosynthesis, glycerate-3P => serine (M00020)
- Cysteine biosynthesis, serine => cysteine (M00021)
- C10-C20 isoprenoid biosynthesis, bacteria (M00364)
- Adenine ribonucleotide biosynthesis, IMP => ADP,ATP (M00049)
- Guanine ribonucleotide biosynthesis, IMP => GDP,GTP (M00050)
- Pyrimidine ribonucleotide biosynthesis, UMP => UDP/UTP,CDP/CTP (M00052)
- Deoxyribonucleotide biosynthesis, ADP/GDP/CDP/UDP => dATP/dGTP/dCTP/dUTP (M00053)
- C1-unit interconversion, prokaryotes (M00140)
- Citrate cycle, first carbon oxidation, oxaloacetate => 2-oxoglutarate (M00010)
- Glycolysis, core module involving three-carbon compounds (M00002)
- Pentose phosphate pathway (Pentose phosphate cycle) (M00004)
- PRPP biosynthesis, ribose-5P => PRPP (M00005)
- Pentose phosphate pathway, oxidative phase, glucose-6P => ribulose-5P (M00006)
- Glycolysis (Embden-Meyerhof pathway), glucose => pyruvate (M00001)
- Pentose phosphate pathway, non-oxidative phase, fructose-6P => ribose-5P (M00007)
- Proline biosynthesis, glutamate => proline (M00015)
- Methionine biosynthesis, aspartate => homoserine => methionine (M00017)
- Threonine biosynthesis, aspartate => homoserine => threonine (M00018)
- UDP-Glc biosynthesis, Glc => UDP-Glc (M00549)
- Ascorbate degradation, ascorbate => D-xylulose-5P (M00550)
- Galactose degradation, Leloir pathway, galactose => alpha-D-glucose-1P (M00632)
- UDP-Gal biosynthesis, Gal => UDP-Gal (M00554)
- Isoleucine biosynthesis, threonine => 2-oxobutanoate => isoleucine (M00570)
- F-type ATPase, prokaryotes and chloroplasts (M00157)
- Phosphate acetyltransferase-acetate kinase pathway, acetyl-CoA => acetate (M00579)
- Leucine biosynthesis, 2-oxoisovalerate => 2-oxoisocaproate (M00432)
- Fatty acid biosynthesis, initiation (M00082)
- Fatty acid biosynthesis, elongation (M00083)
- Pyruvate oxidation, pyruvate => acetyl-CoA (M00307)
- Arginine biosynthesis, ornithine => arginine (M00844)
- Glycogen degradation, glycogen => glucose-6P (M00855)
- dTDP-L-Rha biosynthesis, Glc-1P => dTDP-L-Rha (M00793)
- Glycogen biosynthesis, glucose-1P => glycogen/starch (M00854)
- Pyrimidine deoxyribonucleotide biosynthesis, UDP => dTTP (M00938)
- UDP-GlcNAc biosynthesis, prokaryotes, Fru-6P => UDP-GlcNAc (M00909)
- UDP-MurNAc biosynthesis, Fru-6P => UDP-MurNAc (M00995)
- UDP-Galf biosynthesis, UDP-Glc => UDP-Galf (M01004)

[Related pathways]
- Glycolysis / Gluconeogenesis; Citrate cycle (TCA cycle); Pentose phosphate pathway; Pentose and glucuronate interconversions; Fructose and mannose metabolism; Galactose metabolism; Ascorbate and aldarate metabolism; Fatty acid biosynthesis; Fatty acid degradation; Mycolic acid biosynthesis; Ubiquinone and other terpenoid-quinone biosynthesis; Oxidative phosphorylation; Arginine biosynthesis; Purine metabolism; Pyrimidine metabolism; Alanine, aspartate and glutamate metabolism; Glycine, serine and threonine metabolism; Monobactam biosynthesis; Cysteine and methionine metabolism; Valine, leucine and isoleucine degradation; Valine, leucine and isoleucine biosynthesis; Lysine biosynthesis; Lysine degradation; Arginine and proline metabolism; Carbapenem biosynthesis; Tyrosine metabolism; Phenylalanine metabolism; Benzoate degradation; Tryptophan metabolism; Phenylalanine, tyrosine and tryptophan biosynthesis; Novobiocin biosynthesis; Taurine and hypotaurine metabolism; Selenocompound metabolism; Cyanoamino acid metabolism; D-Amino acid metabolism; Glutathione metabolism; Starch and sucrose metabolism; Other glycan degradation; Amino sugar and nucleotide sugar metabolism; Streptomycin biosynthesis; Polyketide sugar unit biosynthesis; Acarbose and validamycin biosynthesis; Biosynthesis of various nucleotide sugars; O-Antigen repeat unit biosynthesis; Exopolysaccharide biosynthesis; Peptidoglycan biosynthesis; Teichoic acid biosynthesis; Glycerolipid metabolism; Inositol phosphate metabolism; Glycerophospholipid metabolism; Sphingolipid metabolism; Pyruvate metabolism; Xylene degradation; Chloroalkane and chloroalkene degradation; Naphthalene degradation; Aminobenzoate degradation; Glyoxylate and dicarboxylate metabolism; Propanoate metabolism; Styrene degradation; Butanoate metabolism; C5-Branched dibasic acid metabolism; One carbon pool by folate; Methane metabolism; Carbon fixation by Calvin cycle; Other carbon fixation pathways; Thiamine metabolism; Riboflavin metabolism; Vitamin B6 metabolism; Nicotinate and nicotinamide metabolism; Pantothenate and CoA biosynthesis; Biotin metabolism; Lipoic acid metabolism; Folate biosynthesis; Terpenoid backbone biosynthesis; Nitrogen metabolism; Sulfur metabolism
